# Lysosome - Serratia sp. AS13
KEGG pathway sra04142
Organism: Serratia sp. AS13 (Prokaryotes > Bacteria > Enterobacteria > Serratia)
Projected from a reference pathway through KEGG orthologs, so not all of it need apply to this organism.
Class: Cellular Processes > Transport and catabolism

[Genes]
- SerAS13_2179: Glucosylceramidase [K01201; EC 3.2.1.45]
- SerAS13_0479: Beta-N-acetylhexosaminidase [K12373; EC 3.2.1.52]
- SerAS13_1204: Beta-N-acetylhexosaminidase [K12373; EC 3.2.1.52]
